Methylglyoxal Metabolism in Bifidobacterium angulatum DSM 20098 JCM 7096
Subsystem of EMBL GEMs Bifidobacterium angulatum DSM 20098 JCM 7096, a genome-scale metabolic model of Bifidobacterium angulatum DSM 20098 JCM 7096. It holds 4 reactions and 6 genes.
The model file names no subsystems; reactions are grouped by the subsystem or pathway that their identifiers have in BiGG, VMH, KEGG or MetaCyc, so a group may be only a fragment of its pathway.

reaction | equation | compartment | EC | gene rule | PMID
LCARR: Lacaldehyde reductase (R-propane-1,2-diol forming) | H+ + D-Lactaldehyde + Nicotinamide adenine dinucleotide - reduced <=> (R)-Propane-1,2-diol + Nicotinamide adenine dinucleotide | cytosol | 1.1.1.77 | fucO [WP_045920441_1] | -
MGSA: Methylglyoxal synthase | Dihydroxyacetone phosphate => Methylglyoxal + Phosphate | cytosol | 4.2.3.3 | BBAG_RS06620 [WP_033508817_1] (can also be spontaneous) | -
ALR2: Aldose reductase (methylglyoxal) | H+ + Methylglyoxal + Nicotinamide adenine dinucleotide phosphate - reduced => Acetol + Nicotinamide adenine dinucleotide phosphate | cytosol | 1.1.1.- | BBAG_RS07175 [WP_003825011_1] or BBAG_RS04760 [WP_003826595_1] or BBAG_RS01230 [WP_003827559_1] or BBAG_RS04985 [WP_033508084_1] | -
LALDO3: L-Lactaldehyde:NADP+ 1-oxidoreductase | H+ + Methylglyoxal + Nicotinamide adenine dinucleotide phosphate - reduced => L-Lactaldehyde + Nicotinamide adenine dinucleotide phosphate | cytosol | 1.2.1.49 | - | -